A KEGG organism pathway
Organism: Pseudomonas monteilii SB3101 (Prokaryotes > Bacteria > other Gammaproteobacteria > Pseudomonas)
Projected from a reference pathway through KEGG orthologs, so not all of it need apply to this organism.

## Reaction sequence 1
Step 1: L-Arginine => N2-Succinyl-L-arginine. Succinyl-CoA + L-Arginine <=> CoA + N2-Succinyl-L-arginine (R00832, EC 2.3.1.109). Catalysed by arginine N-succinyltransferase: X970_18045, X970_18050.
Step 2: N2-Succinyl-L-arginine => N2-Succinyl-L-ornithine. N2-Succinyl-L-arginine + 2 H2O <=> N2-Succinyl-L-ornithine + CO2 + 2 Ammonia (R04189, EC 3.5.3.23). Catalysed by succinylarginine dihydrolase: X970_18035.
Step 3: N2-Succinyl-L-ornithine => N-Succinyl-L-glutamate 5-semialdehyde. N2-Succinyl-L-ornithine + 2-Oxoglutarate <=> N-Succinyl-L-glutamate 5-semialdehyde + L-Glutamate (R04217, EC 2.6.1.81). Catalysed by succinylornithine aminotransferase: argD (X970_18055).
Step 4: N-Succinyl-L-glutamate 5-semialdehyde => N-Succinyl-L-glutamate. N-Succinyl-L-glutamate 5-semialdehyde + NAD+ + H2O <=> N-Succinyl-L-glutamate + NADH + H+ (R05049, EC 1.2.1.71). Catalysed by succinylglutamic semialdehyde dehydrogenase: astD (X970_18040).
Step 5: N-Succinyl-L-glutamate => L-Glutamate. N-Succinyl-L-glutamate + H2O <=> L-Glutamate + Succinate (R00411, EC 3.5.1.96). Catalysed by succinylglutamate desuccinylase: X970_18025.

## Reaction sequence 2
Step 1: L-Glutamate => L-Glutamyl 5-phosphate. ATP + L-Glutamate <=> ADP + L-Glutamyl 5-phosphate (R00239, EC 2.7.2.11). Catalysed by glutamate 5-kinase: X970_01845.
Step 2: L-Glutamyl 5-phosphate => L-Glutamate 5-semialdehyde. L-Glutamate 5-semialdehyde + Orthophosphate + NADP+ <=> L-Glutamyl 5-phosphate + NADPH + H+ (R03313, EC 1.2.1.41). Catalysed by glutamate-5-semialdehyde dehydrogenase: proA (X970_22585).
Step 3: L-Glutamate 5-semialdehyde <=> (S)-1-Pyrroline-5-carboxylate. L-Glutamate 5-semialdehyde <=> (S)-1-Pyrroline-5-carboxylate + H2O (R03314). Non-enzymatic.
Step 4: (S)-1-Pyrroline-5-carboxylate <=> L-Proline. L-Proline + NADP+ <=> (S)-1-Pyrroline-5-carboxylate + NADPH + H+ (R01251, EC 1.5.1.2). Catalysed by pyrroline-5-carboxylate reductase: X970_24020.

## Reaction sequence 3
Step 1: L-Proline => (S)-1-Pyrroline-5-carboxylate. L-Proline + Quinone <=> (S)-1-Pyrroline-5-carboxylate + Hydroquinone (R01253, EC 1.5.5.2). Catalysed by RHH-type transcriptional regulator, proline utilization regulon repressor / proline dehydrogenase / delta 1-pyrroline-5-carboxylate dehydrogenase: putA (X970_23280).
Step 2: (S)-1-Pyrroline-5-carboxylate <=> L-Glutamate 5-semialdehyde. L-Glutamate 5-semialdehyde <=> (S)-1-Pyrroline-5-carboxylate + H2O (R03314). Non-enzymatic.
Step 3: L-Glutamate 5-semialdehyde => L-Glutamate. L-Glutamate 5-semialdehyde + NADP+ + H2O <=> L-Glutamate + NADPH + H+ (R13148, EC 1.2.1.88). Catalysed by RHH-type transcriptional regulator, proline utilization regulon repressor / proline dehydrogenase / delta 1-pyrroline-5-carboxylate dehydrogenase: putA.

## Reaction sequence 4 (genes listed for only part of it)
Step 1: L-Arginine => Agmatine. L-Arginine <=> Agmatine + CO2 (R00566, EC 4.1.1.19). Catalysed by arginine decarboxylase: X970_16565; arginine decarboxylase: X970_01250.
Step 2: Agmatine => Putrescine. Agmatine + H2O <=> Putrescine + Urea (R01157, EC 3.5.3.11). Catalysed by agmatinase: X970_06845.
Step 3: New starting compound: S-Adenosyl-L-methionine => S-Adenosylmethioninamine. S-Adenosyl-L-methionine + H+ <=> S-Adenosylmethioninamine + CO2 (R00178, EC 4.1.1.50). Catalysed by S-adenosylmethionine decarboxylase: X970_07775.
Step 4: S-Adenosylmethioninamine + Putrescine => Spermidine. Reaction R01920. No gene is listed for this step.

## Reaction sequence 5 (genes listed for only part of it)
Step 1: Putrescine => gamma-L-Glutamylputrescine. Reaction R07414. No gene is listed for this step.
Step 2: gamma-L-Glutamylputrescine => gamma-Glutamyl-gamma-aminobutyraldehyde. gamma-L-Glutamylputrescine + H2O + Oxygen <=> gamma-Glutamyl-gamma-aminobutyraldehyde + Ammonia + Hydrogen peroxide (R07415, EC 1.4.3.-). Catalysed by gamma-glutamylputrescine oxidase: X970_08020, X970_12905, X970_18635, X970_24960.
Step 3: gamma-Glutamyl-gamma-aminobutyraldehyde => 4-(L-gamma-Glutamylamino)butanoate. gamma-Glutamyl-gamma-aminobutyraldehyde + NAD+ + H2O <=> 4-(L-gamma-Glutamylamino)butanoate + NADH + H+ (R07417, EC 1.2.1.99). Catalysed by 4-(gamma-glutamylamino)butanal dehydrogenase: X970_08690. Alternatively: gamma-Glutamyl-gamma-aminobutyraldehyde + NADP+ + H2O <=> 4-(L-gamma-Glutamylamino)butanoate + NADPH + H+ (R07418, EC 1.2.1.99). Catalysed by 4-(gamma-glutamylamino)butanal dehydrogenase: X970_08690.
Step 4: 4-(L-gamma-Glutamylamino)butanoate => 4-Aminobutanoate. Reaction R07419. No gene is listed for this step.

## Reaction sequence 6 (genes listed for only part of it)
Step 1: Putrescine => N-Acetylputrescine. Reaction R01156. No gene is listed for this step.
Step 2: N-Acetylputrescine => N4-Acetylaminobutanal. N-Acetylputrescine + H2O + Oxygen <=> N4-Acetylaminobutanal + Ammonia + Hydrogen peroxide (R04025, EC 1.4.3.4). Catalysed by monoamine oxidase: X970_23475.
Step 3: N4-Acetylaminobutanal => 4-Acetamidobutanoate. N4-Acetylaminobutanal + NAD+ + H2O <=> 4-Acetamidobutanoate + NADH + H+ (R05050, EC 1.2.1.3). Catalysed by aldehyde dehydrogenase (NAD+): X970_14975.
Step 4: 4-Acetamidobutanoate => 4-Aminobutanoate. Reaction R01987. No gene is listed for this step.

## Further reactions
- (S)-1-Pyrroline-5-carboxylate <=> L-Proline. L-Proline + NAD+ <=> (S)-1-Pyrroline-5-carboxylate + NADH + H+ (R01248, EC 1.5.1.2). Catalysed by pyrroline-5-carboxylate reductase: X970_24020.
- L-Ornithine => Putrescine. L-Ornithine <=> Putrescine + CO2 (R00670, EC 4.1.1.17). Catalysed by ornithine decarboxylase: X970_02870, X970_07790.
- 4-Guanidinobutanamide => 4-Guanidinobutanoate. 4-Guanidinobutanamide + H2O <=> 4-Guanidinobutanoate + Ammonia (R03180, EC 3.5.1.4). Catalysed by amidase: X970_13100, X970_13930.
- 4-Guanidinobutanoate <=> 4-Aminobutanoate. 4-Guanidinobutanoate + H2O <=> 4-Aminobutanoate + Urea (R01990, EC 3.5.3.7). Catalysed by guanidinobutyrase: X970_18515.
- L-Arginine => 5-Guanidino-2-oxopentanoate. L-Arginine + Pyruvate <=> 5-Guanidino-2-oxopentanoate + L-Alanine (R08197, EC 2.6.1.84). Catalysed by arginine:pyruvate transaminase: X970_14980.
- 5-Guanidino-2-oxopentanoate => 4-Guanidinobutanal. 5-Guanidino-2-oxopentanoate <=> 4-Guanidinobutanal + CO2 (R03178, EC 4.1.1.75). Catalysed by 5-guanidino-2-oxopentanoate decarboxylase: X970_14990.
- 4-Guanidinobutanal => 4-Guanidinobutanoate. 4-Guanidinobutanal + NAD+ + H2O <=> 4-Guanidinobutanoate + NADH + H+ (R03177, EC 1.2.1.54). Catalysed by 4-guanidinobutyraldehyde dehydrogenase / NAD-dependent aldehyde dehydrogenase: X970_09210, X970_24985.
- Agmatine => N-Carbamoylputrescine. Agmatine + H2O <=> N-Carbamoylputrescine + Ammonia (R01416, EC 3.5.3.12). Catalysed by agmatine deiminase: X970_27130.
- 4-Aminobutyraldehyde => 4-Aminobutanoate. 4-Aminobutyraldehyde + NADP+ + H2O <=> 4-Aminobutanoate + NADPH + H+ (R01986, EC 1.2.1.3). Catalysed by aldehyde dehydrogenase (NAD+): X970_14975.
- 4-Aminobutyraldehyde => 4-Aminobutanoate. 4-Aminobutyraldehyde + NAD+ + H2O <=> 4-Aminobutanoate + NADH + H+ (R02549, EC 1.2.1.19, 1.2.1.3, 1.2.1.-). Catalysed by aldehyde dehydrogenase (NAD+): X970_14975; aminobutyraldehyde dehydrogenase: X970_03805; 4-guanidinobutyraldehyde dehydrogenase / NAD-dependent aldehyde dehydrogenase: X970_09210, X970_24985.
- Putrescine => 4-Aminobutyraldehyde. Putrescine + Pyruvate <=> 4-Aminobutyraldehyde + L-Alanine (R08714, EC 2.6.1.113). Catalysed by putrescine---pyruvate transaminase: X970_08685, X970_08965, X970_24500.
- Carboxyspermidine => Spermidine. Carboxyspermidine <=> Spermidine + CO2 (R09081, EC 4.1.1.96). Catalysed by carboxynorspermidine decarboxylase: X970_13945.
- Creatine => Urea + Sarcosine. Creatine + H2O <=> Sarcosine + Urea (R01566, EC 3.5.3.3). Catalysed by creatinase: X970_09365.
- Creatinine <=> Creatine. Creatinine + H2O <=> Creatine (R01884, EC 3.5.2.10). Catalysed by creatinine amidohydrolase: X970_09355.
- Creatinine => N-Methylhydantoin. Creatinine + H2O <=> N-Methylhydantoin + Ammonia (R02922, EC 3.5.4.21). Catalysed by cytosine/creatinine deaminase: X970_12685.
- L-Glutamate 5-semialdehyde => L-Glutamate. L-Glutamate 5-semialdehyde + NAD+ + H2O <=> L-Glutamate + NADH + H+ (R00245, EC 1.2.1.88). Catalysed by RHH-type transcriptional regulator, proline utilization regulon repressor / proline dehydrogenase / delta 1-pyrroline-5-carboxylate dehydrogenase: putA.
- (S)-1-Pyrroline-5-carboxylate => L-Glutamate. (S)-1-Pyrroline-5-carboxylate + NAD+ + 2 H2O <=> L-Glutamate + NADH + H+ (R00707, EC 1.2.1.88). Catalysed by RHH-type transcriptional regulator, proline utilization regulon repressor / proline dehydrogenase / delta 1-pyrroline-5-carboxylate dehydrogenase: putA.
- L-1-Pyrroline-3-hydroxy-5-carboxylate => Hydroxyproline. Hydroxyproline + NAD+ <=> L-1-Pyrroline-3-hydroxy-5-carboxylate + NADH + H+ (R03291, EC 1.5.1.2). Catalysed by pyrroline-5-carboxylate reductase: X970_24020.
- L-1-Pyrroline-3-hydroxy-5-carboxylate => Hydroxyproline. Hydroxyproline + NADP+ <=> L-1-Pyrroline-3-hydroxy-5-carboxylate + NADPH + H+ (R03293, EC 1.5.1.2). Catalysed by pyrroline-5-carboxylate reductase: X970_24020.
- L-4-Hydroxyglutamate semialdehyde => L-erythro-4-Hydroxyglutamate. L-erythro-4-Hydroxyglutamate + NADH + H+ <=> L-4-Hydroxyglutamate semialdehyde + NAD+ + H2O (R05051, EC 1.2.1.88). Catalysed by RHH-type transcriptional regulator, proline utilization regulon repressor / proline dehydrogenase / delta 1-pyrroline-5-carboxylate dehydrogenase: putA.
- L-1-Pyrroline-3-hydroxy-5-carboxylate => L-erythro-4-Hydroxyglutamate. L-1-Pyrroline-3-hydroxy-5-carboxylate + NAD+ + 2 H2O <=> L-erythro-4-Hydroxyglutamate + NADH + H+ (R04444, EC 1.2.1.88). Catalysed by RHH-type transcriptional regulator, proline utilization regulon repressor / proline dehydrogenase / delta 1-pyrroline-5-carboxylate dehydrogenase: putA.
- L-1-Pyrroline-3-hydroxy-5-carboxylate => L-erythro-4-Hydroxyglutamate. L-1-Pyrroline-3-hydroxy-5-carboxylate + NADP+ + 2 H2O <=> L-erythro-4-Hydroxyglutamate + NADPH + H+ (R04445, EC 1.2.1.88). Catalysed by RHH-type transcriptional regulator, proline utilization regulon repressor / proline dehydrogenase / delta 1-pyrroline-5-carboxylate dehydrogenase: putA.
- L-Proline <=> D-Proline (R01255, EC 5.1.1.4). Catalysed by proline racemase: X970_19040.
- L-Ornithine <=> L-Proline. L-Ornithine <=> L-Proline + Ammonia (R00671, EC 4.3.1.12). Catalysed by ornithine cyclodeaminase: X970_07190.
- Peptide => L-Proline. Peptide + H2O <=> L-Proline + Peptide (R00135, EC 3.4.11.5). Catalysed by proline iminopeptidase: X970_23695.
- Carboxynorspermidine => Norspermidine. Carboxynorspermidine <=> Norspermidine + CO2 (R09082, EC 4.1.1.96). Catalysed by carboxynorspermidine decarboxylase: X970_13945.

The pathway described above: Arginine and proline metabolism - Pseudomonas monteilii SB3101
KEGG pathway pmot00330
Class: Metabolism > Amino acid metabolism

## Modules complete in this genome
- Proline biosynthesis, glutamate => proline (M00015)
- Arginine succinyltransferase pathway, arginine => glutamate (M00879)
- Proline degradation, proline => glutamate (M00970)
